Glycerol-3-phosphate dehydrogenase [NAD(+)], cytoplasmic (gene GPD1, UniProt P21695, HMDBP00837, locus 12q12-q13); also called GPD-C, GPDH-C (part 22 of 162)

Organism: Homo sapiens

Pathways
Cardiolipin Biosynthesis CL(a-13:0/i-12:0/a-13:0/i-14:0) (SMP45283); Cardiolipin Biosynthesis CL(a-13:0/i-12:0/a-13:0/i-15:0) (SMP45284); Cardiolipin Biosynthesis CL(a-13:0/i-12:0/a-13:0/i-16:0) (SMP45285); Cardiolipin Biosynthesis CL(a-13:0/i-12:0/a-13:0/i-17:0) (SMP45286); Cardiolipin Biosynthesis CL(a-13:0/i-12:0/a-13:0/i-18:0) (SMP45287); Cardiolipin Biosynthesis CL(a-13:0/i-12:0/a-13:0/i-19:0) (SMP45288); Cardiolipin Biosynthesis CL(a-13:0/i-12:0/a-13:0/i-20:0) (SMP45289); Cardiolipin Biosynthesis CL(a-13:0/i-12:0/a-13:0/i-21:0) (SMP45290); Cardiolipin Biosynthesis CL(a-13:0/i-12:0/a-13:0/i-22:0) (SMP45291); Cardiolipin Biosynthesis CL(a-13:0/i-12:0/a-13:0/i-24:0) (SMP45292); Cardiolipin Biosynthesis CL(a-13:0/i-12:0/a-15:0/18:2(9Z,11Z)) (SMP45293); Cardiolipin Biosynthesis CL(a-13:0/i-12:0/a-15:0/a-13:0) (SMP45294); Cardiolipin Biosynthesis CL(a-13:0/i-12:0/a-15:0/a-15:0) (SMP45295); Cardiolipin Biosynthesis CL(a-13:0/i-12:0/a-15:0/a-17:0) (SMP45296); Cardiolipin Biosynthesis CL(a-13:0/i-12:0/a-15:0/a-21:0) (SMP45297); Cardiolipin Biosynthesis CL(a-13:0/i-12:0/a-15:0/a-25:0) (SMP45298); Cardiolipin Biosynthesis CL(a-13:0/i-12:0/a-15:0/i-12:0) (SMP63447); Cardiolipin Biosynthesis CL(a-13:0/i-12:0/a-15:0/i-13:0) (SMP45300); Cardiolipin Biosynthesis CL(a-13:0/i-12:0/a-15:0/i-14:0) (SMP45301); Cardiolipin Biosynthesis CL(a-13:0/i-12:0/a-15:0/i-15:0) (SMP45302); Cardiolipin Biosynthesis CL(a-13:0/i-12:0/a-15:0/i-16:0) (SMP45303); Cardiolipin Biosynthesis CL(a-13:0/i-12:0/a-15:0/i-17:0) (SMP45304); Cardiolipin Biosynthesis CL(a-13:0/i-12:0/a-15:0/i-18:0) (SMP45305); Cardiolipin Biosynthesis CL(a-13:0/i-12:0/a-15:0/i-19:0) (SMP45306); Cardiolipin Biosynthesis CL(a-13:0/i-12:0/a-15:0/i-20:0) (SMP45307); Cardiolipin Biosynthesis CL(a-13:0/i-12:0/a-15:0/i-21:0) (SMP45308); Cardiolipin Biosynthesis CL(a-13:0/i-12:0/a-15:0/i-22:0) (SMP45309); Cardiolipin Biosynthesis CL(a-13:0/i-12:0/a-15:0/i-24:0) (SMP45310); Cardiolipin Biosynthesis CL(a-13:0/i-12:0/a-17:0/18:2(9Z,11Z)) (SMP45311); Cardiolipin Biosynthesis CL(a-13:0/i-12:0/a-17:0/a-13:0) (SMP45312); Cardiolipin Biosynthesis CL(a-13:0/i-12:0/a-17:0/a-15:0) (SMP45313); Cardiolipin Biosynthesis CL(a-13:0/i-12:0/a-17:0/a-17:0) (SMP45314); Cardiolipin Biosynthesis CL(a-13:0/i-12:0/a-17:0/a-21:0) (SMP45315); Cardiolipin Biosynthesis CL(a-13:0/i-12:0/a-17:0/a-25:0) (SMP45316); Cardiolipin Biosynthesis CL(a-13:0/i-12:0/a-17:0/i-12:0) (SMP45317); Cardiolipin Biosynthesis CL(a-13:0/i-12:0/a-17:0/i-13:0) (SMP45318); Cardiolipin Biosynthesis CL(a-13:0/i-12:0/a-17:0/i-14:0) (SMP45319); Cardiolipin Biosynthesis CL(a-13:0/i-12:0/a-17:0/i-15:0) (SMP45320); Cardiolipin Biosynthesis CL(a-13:0/i-12:0/a-17:0/i-16:0) (SMP45321); Cardiolipin Biosynthesis CL(a-13:0/i-12:0/a-17:0/i-17:0) (SMP45322); Cardiolipin Biosynthesis CL(a-13:0/i-12:0/a-17:0/i-18:0) (SMP45323); Cardiolipin Biosynthesis CL(a-13:0/i-12:0/a-17:0/i-19:0) (SMP45324); Cardiolipin Biosynthesis CL(a-13:0/i-12:0/a-17:0/i-20:0) (SMP45325); Cardiolipin Biosynthesis CL(a-13:0/i-12:0/a-17:0/i-21:0) (SMP45326); Cardiolipin Biosynthesis CL(a-13:0/i-12:0/a-17:0/i-22:0) (SMP45327); Cardiolipin Biosynthesis CL(a-13:0/i-12:0/a-17:0/i-24:0) (SMP45328); Cardiolipin Biosynthesis CL(a-13:0/i-12:0/a-21:0/18:2(9Z,11Z)) (SMP45329); Cardiolipin Biosynthesis CL(a-13:0/i-12:0/a-21:0/a-13:0) (SMP45330); Cardiolipin Biosynthesis CL(a-13:0/i-12:0/a-21:0/a-15:0) (SMP45331); Cardiolipin Biosynthesis CL(a-13:0/i-12:0/a-21:0/a-17:0) (SMP45332); Cardiolipin Biosynthesis CL(a-13:0/i-12:0/a-21:0/a-21:0) (SMP45333); Cardiolipin Biosynthesis CL(a-13:0/i-12:0/a-21:0/a-25:0) (SMP45334); Cardiolipin Biosynthesis CL(a-13:0/i-12:0/a-21:0/i-12:0) (SMP45335); Cardiolipin Biosynthesis CL(a-13:0/i-12:0/a-21:0/i-13:0) (SMP45336); Cardiolipin Biosynthesis CL(a-13:0/i-12:0/a-21:0/i-14:0) (SMP45337); Cardiolipin Biosynthesis CL(a-13:0/i-12:0/a-21:0/i-15:0) (SMP45338); Cardiolipin Biosynthesis CL(a-13:0/i-12:0/a-21:0/i-16:0) (SMP45339); Cardiolipin Biosynthesis CL(a-13:0/i-12:0/a-21:0/i-17:0) (SMP45340); Cardiolipin Biosynthesis CL(a-13:0/i-12:0/a-21:0/i-19:0) (SMP45341); Cardiolipin Biosynthesis CL(a-13:0/i-12:0/a-21:0/i-20:0) (SMP45342); Cardiolipin Biosynthesis CL(a-13:0/i-12:0/a-21:0/i-21:0) (SMP45343); Cardiolipin Biosynthesis CL(a-13:0/i-12:0/a-21:0/i-22:0) (SMP45344); Cardiolipin Biosynthesis CL(a-13:0/i-12:0/a-21:0/i-24:0) (SMP45345); Cardiolipin Biosynthesis CL(a-13:0/i-12:0/a-25:0/18:2(9Z,11Z)) (SMP45346); Cardiolipin Biosynthesis CL(a-13:0/i-12:0/a-25:0/a-13:0) (SMP45347); Cardiolipin Biosynthesis CL(a-13:0/i-12:0/a-25:0/a-15:0) (SMP45348); Cardiolipin Biosynthesis CL(a-13:0/i-12:0/a-25:0/a-17:0) (SMP45349); Cardiolipin Biosynthesis CL(a-13:0/i-12:0/a-25:0/a-21:0) (SMP45350); Cardiolipin Biosynthesis CL(a-13:0/i-12:0/a-25:0/a-25:0) (SMP45351); Cardiolipin Biosynthesis CL(a-13:0/i-12:0/a-25:0/i-12:0) (SMP45352); Cardiolipin Biosynthesis CL(a-13:0/i-12:0/a-25:0/i-13:0) (SMP45353); Cardiolipin Biosynthesis CL(a-13:0/i-12:0/a-25:0/i-14:0) (SMP45354); Cardiolipin Biosynthesis CL(a-13:0/i-12:0/a-25:0/i-15:0) (SMP45355); Cardiolipin Biosynthesis CL(a-13:0/i-12:0/a-25:0/i-16:0) (SMP45356); Cardiolipin Biosynthesis CL(a-13:0/i-12:0/a-25:0/i-17:0) (SMP45357); Cardiolipin Biosynthesis CL(a-13:0/i-12:0/a-25:0/i-18:0) (SMP45358); Cardiolipin Biosynthesis CL(a-13:0/i-12:0/a-25:0/i-19:0) (SMP45359); Cardiolipin Biosynthesis CL(a-13:0/i-12:0/a-25:0/i-20:0) (SMP45360); Cardiolipin Biosynthesis CL(a-13:0/i-12:0/a-25:0/i-21:0) (SMP45361); Cardiolipin Biosynthesis CL(a-13:0/i-12:0/a-25:0/i-22:0) (SMP45362); Cardiolipin Biosynthesis CL(a-13:0/i-12:0/a-25:0/i-24:0) (SMP45363); Cardiolipin Biosynthesis CL(a-13:0/i-12:0/i-12:0/18:2(9Z,11Z)) (SMP45364); Cardiolipin Biosynthesis CL(a-13:0/i-12:0/i-12:0/a-13:0) (SMP45365); Cardiolipin Biosynthesis CL(a-13:0/i-12:0/i-12:0/a-15:0) (SMP45366); Cardiolipin Biosynthesis CL(a-13:0/i-12:0/i-12:0/a-17:0) (SMP45367); Cardiolipin Biosynthesis CL(a-13:0/i-12:0/i-12:0/a-21:0) (SMP45368); Cardiolipin Biosynthesis CL(a-13:0/i-12:0/i-12:0/a-25:0) (SMP45369); Cardiolipin Biosynthesis CL(a-13:0/i-12:0/i-12:0/i-12:0) (SMP45370); Cardiolipin Biosynthesis CL(a-13:0/i-12:0/i-12:0/i-13:0) (SMP45371); Cardiolipin Biosynthesis CL(a-13:0/i-12:0/i-12:0/i-14:0) (SMP45372); Cardiolipin Biosynthesis CL(a-13:0/i-12:0/i-12:0/i-15:0) (SMP45373); Cardiolipin Biosynthesis CL(a-13:0/i-12:0/i-12:0/i-16:0) (SMP45374); Cardiolipin Biosynthesis CL(a-13:0/i-12:0/i-12:0/i-17:0) (SMP45375); Cardiolipin Biosynthesis CL(a-13:0/i-12:0/i-12:0/i-18:0) (SMP45376); Cardiolipin Biosynthesis CL(a-13:0/i-12:0/i-12:0/i-19:0) (SMP45377); Cardiolipin Biosynthesis CL(a-13:0/i-12:0/i-12:0/i-20:0) (SMP45378); Cardiolipin Biosynthesis CL(a-13:0/i-12:0/i-12:0/i-21:0) (SMP45379); Cardiolipin Biosynthesis CL(a-13:0/i-12:0/i-12:0/i-22:0) (SMP45380); Cardiolipin Biosynthesis CL(a-13:0/i-12:0/i-12:0/i-24:0) (SMP45381); Cardiolipin Biosynthesis CL(a-13:0/i-12:0/i-13:0/18:2(9Z,11Z)) (SMP45382); Cardiolipin Biosynthesis CL(a-13:0/i-12:0/i-13:0/a-13:0) (SMP45383); Cardiolipin Biosynthesis CL(a-13:0/i-12:0/i-13:0/a-15:0) (SMP45384); Cardiolipin Biosynthesis CL(a-13:0/i-12:0/i-13:0/a-17:0) (SMP45385); Cardiolipin Biosynthesis CL(a-13:0/i-12:0/i-13:0/a-21:0) (SMP45386); Cardiolipin Biosynthesis CL(a-13:0/i-12:0/i-13:0/a-25:0) (SMP45387); Cardiolipin Biosynthesis CL(a-13:0/i-12:0/i-13:0/i-12:0) (SMP45388); Cardiolipin Biosynthesis CL(a-13:0/i-12:0/i-13:0/i-13:0) (SMP45389); Cardiolipin Biosynthesis CL(a-13:0/i-12:0/i-13:0/i-14:0) (SMP45390); Cardiolipin Biosynthesis CL(a-13:0/i-12:0/i-13:0/i-15:0) (SMP45391); Cardiolipin Biosynthesis CL(a-13:0/i-12:0/i-13:0/i-16:0) (SMP45392); Cardiolipin Biosynthesis CL(a-13:0/i-12:0/i-13:0/i-17:0) (SMP45393); Cardiolipin Biosynthesis CL(a-13:0/i-12:0/i-13:0/i-18:0) (SMP45394); Cardiolipin Biosynthesis CL(a-13:0/i-12:0/i-13:0/i-19:0) (SMP45395); Cardiolipin Biosynthesis CL(a-13:0/i-12:0/i-13:0/i-20:0) (SMP45396); Cardiolipin Biosynthesis CL(a-13:0/i-12:0/i-13:0/i-21:0) (SMP45397); Cardiolipin Biosynthesis CL(a-13:0/i-12:0/i-13:0/i-22:0) (SMP45398); Cardiolipin Biosynthesis CL(a-13:0/i-12:0/i-13:0/i-24:0) (SMP45399); Cardiolipin Biosynthesis CL(a-13:0/i-12:0/i-14:0/18:2(9Z,11Z)) (SMP45400); Cardiolipin Biosynthesis CL(a-13:0/i-12:0/i-14:0/a-13:0) (SMP45401); Cardiolipin Biosynthesis CL(a-13:0/i-12:0/i-14:0/a-15:0) (SMP45402); Cardiolipin Biosynthesis CL(a-13:0/i-12:0/i-14:0/a-17:0) (SMP45403); Cardiolipin Biosynthesis CL(a-13:0/i-12:0/i-14:0/a-21:0) (SMP45404); Cardiolipin Biosynthesis CL(a-13:0/i-12:0/i-14:0/a-25:0) (SMP45405); Cardiolipin Biosynthesis CL(a-13:0/i-12:0/i-14:0/i-12:0) (SMP45406); Cardiolipin Biosynthesis CL(a-13:0/i-12:0/i-14:0/i-13:0) (SMP45407); Cardiolipin Biosynthesis CL(a-13:0/i-12:0/i-14:0/i-14:0) (SMP45408); Cardiolipin Biosynthesis CL(a-13:0/i-12:0/i-14:0/i-15:0) (SMP45409); Cardiolipin Biosynthesis CL(a-13:0/i-12:0/i-14:0/i-16:0) (SMP45410); Cardiolipin Biosynthesis CL(a-13:0/i-12:0/i-14:0/i-17:0) (SMP45411); Cardiolipin Biosynthesis CL(a-13:0/i-12:0/i-14:0/i-18:0) (SMP45412); Cardiolipin Biosynthesis CL(a-13:0/i-12:0/i-14:0/i-19:0) (SMP45413); Cardiolipin Biosynthesis CL(a-13:0/i-12:0/i-14:0/i-20:0) (SMP45414); Cardiolipin Biosynthesis CL(a-13:0/i-12:0/i-14:0/i-21:0) (SMP45415); Cardiolipin Biosynthesis CL(a-13:0/i-12:0/i-14:0/i-22:0) (SMP45416); Cardiolipin Biosynthesis CL(a-13:0/i-12:0/i-14:0/i-24:0) (SMP45417); Cardiolipin Biosynthesis CL(a-13:0/i-12:0/i-15:0/18:2(9Z,11Z)) (SMP45418); Cardiolipin Biosynthesis CL(a-13:0/i-12:0/i-15:0/a-13:0) (SMP45419); Cardiolipin Biosynthesis CL(a-13:0/i-12:0/i-15:0/a-15:0) (SMP45420); Cardiolipin Biosynthesis CL(a-13:0/i-12:0/i-15:0/a-17:0) (SMP45421); Cardiolipin Biosynthesis CL(a-13:0/i-12:0/i-15:0/a-21:0) (SMP45422); Cardiolipin Biosynthesis CL(a-13:0/i-12:0/i-15:0/a-25:0) (SMP45423); Cardiolipin Biosynthesis CL(a-13:0/i-12:0/i-15:0/i-12:0) (SMP45424); Cardiolipin Biosynthesis CL(a-13:0/i-12:0/i-15:0/i-13:0) (SMP45425); Cardiolipin Biosynthesis CL(a-13:0/i-12:0/i-15:0/i-14:0) (SMP45426); Cardiolipin Biosynthesis CL(a-13:0/i-12:0/i-15:0/i-15:0) (SMP45427); Cardiolipin Biosynthesis CL(a-13:0/i-12:0/i-15:0/i-16:0) (SMP45428); Cardiolipin Biosynthesis CL(a-13:0/i-12:0/i-15:0/i-17:0) (SMP45429); Cardiolipin Biosynthesis CL(a-13:0/i-12:0/i-15:0/i-18:0) (SMP45430); Cardiolipin Biosynthesis CL(a-13:0/i-12:0/i-15:0/i-19:0) (SMP45431); Cardiolipin Biosynthesis CL(a-13:0/i-12:0/i-15:0/i-20:0) (SMP45432); Cardiolipin Biosynthesis CL(a-13:0/i-12:0/i-15:0/i-21:0) (SMP45433); Cardiolipin Biosynthesis CL(a-13:0/i-12:0/i-15:0/i-22:0) (SMP45434); Cardiolipin Biosynthesis CL(a-13:0/i-12:0/i-15:0/i-24:0) (SMP45435); Cardiolipin Biosynthesis CL(a-13:0/i-12:0/i-16:0/18:2(9Z,11Z)) (SMP45436); Cardiolipin Biosynthesis CL(a-13:0/i-12:0/i-16:0/a-13:0) (SMP45437); Cardiolipin Biosynthesis CL(a-13:0/i-12:0/i-16:0/a-15:0) (SMP45438); Cardiolipin Biosynthesis CL(a-13:0/i-12:0/i-16:0/a-17:0) (SMP45439); Cardiolipin Biosynthesis CL(a-13:0/i-12:0/i-16:0/a-21:0) (SMP45440); Cardiolipin Biosynthesis CL(a-13:0/i-12:0/i-16:0/a-25:0) (SMP45441); Cardiolipin Biosynthesis CL(a-13:0/i-12:0/i-16:0/i-12:0) (SMP45442); Cardiolipin Biosynthesis CL(a-13:0/i-12:0/i-16:0/i-13:0) (SMP45443); Cardiolipin Biosynthesis CL(a-13:0/i-12:0/i-16:0/i-14:0) (SMP45444); Cardiolipin Biosynthesis CL(a-13:0/i-12:0/i-16:0/i-15:0) (SMP45445); Cardiolipin Biosynthesis CL(a-13:0/i-12:0/i-16:0/i-16:0) (SMP45446); Cardiolipin Biosynthesis CL(a-13:0/i-12:0/i-16:0/i-17:0) (SMP45447); Cardiolipin Biosynthesis CL(a-13:0/i-12:0/i-16:0/i-18:0) (SMP45448); Cardiolipin Biosynthesis CL(a-13:0/i-12:0/i-16:0/i-19:0) (SMP45449); Cardiolipin Biosynthesis CL(a-13:0/i-12:0/i-16:0/i-20:0) (SMP45450); Cardiolipin Biosynthesis CL(a-13:0/i-12:0/i-16:0/i-21:0) (SMP45451); Cardiolipin Biosynthesis CL(a-13:0/i-12:0/i-16:0/i-22:0) (SMP45452); Cardiolipin Biosynthesis CL(a-13:0/i-12:0/i-16:0/i-24:0) (SMP45453); Cardiolipin Biosynthesis CL(a-13:0/i-12:0/i-17:0/18:2(9Z,11Z)) (SMP45454); Cardiolipin Biosynthesis CL(a-13:0/i-12:0/i-17:0/a-13:0) (SMP45455); Cardiolipin Biosynthesis CL(a-13:0/i-12:0/i-17:0/a-15:0) (SMP45456); Cardiolipin Biosynthesis CL(a-13:0/i-12:0/i-17:0/a-17:0) (SMP45457); Cardiolipin Biosynthesis CL(a-13:0/i-12:0/i-17:0/a-21:0) (SMP45458); Cardiolipin Biosynthesis CL(a-13:0/i-12:0/i-17:0/a-25:0) (SMP45459); Cardiolipin Biosynthesis CL(a-13:0/i-12:0/i-17:0/i-12:0) (SMP45460); Cardiolipin Biosynthesis CL(a-13:0/i-12:0/i-17:0/i-13:0) (SMP45461); Cardiolipin Biosynthesis CL(a-13:0/i-12:0/i-17:0/i-14:0) (SMP45462); Cardiolipin Biosynthesis CL(a-13:0/i-12:0/i-17:0/i-15:0) (SMP45463); Cardiolipin Biosynthesis CL(a-13:0/i-12:0/i-17:0/i-16:0) (SMP45464); Cardiolipin Biosynthesis CL(a-13:0/i-12:0/i-17:0/i-17:0) (SMP45465); Cardiolipin Biosynthesis CL(a-13:0/i-12:0/i-17:0/i-18:0) (SMP45466); Cardiolipin Biosynthesis CL(a-13:0/i-12:0/i-17:0/i-19:0) (SMP45467); Cardiolipin Biosynthesis CL(a-13:0/i-12:0/i-17:0/i-20:0) (SMP45468); Cardiolipin Biosynthesis CL(a-13:0/i-12:0/i-17:0/i-21:0) (SMP45469); Cardiolipin Biosynthesis CL(a-13:0/i-12:0/i-17:0/i-22:0) (SMP45470); Cardiolipin Biosynthesis CL(a-13:0/i-12:0/i-17:0/i-24:0) (SMP45471); Cardiolipin Biosynthesis CL(a-13:0/i-12:0/i-18:0/18:2(9Z,11Z)) (SMP45472); Cardiolipin Biosynthesis CL(a-13:0/i-12:0/i-18:0/a-13:0) (SMP45473); Cardiolipin Biosynthesis CL(a-13:0/i-12:0/i-18:0/a-15:0) (SMP45474); Cardiolipin Biosynthesis CL(a-13:0/i-12:0/i-18:0/a-17:0) (SMP45475); Cardiolipin Biosynthesis CL(a-13:0/i-12:0/i-18:0/a-21:0) (SMP45476); Cardiolipin Biosynthesis CL(a-13:0/i-12:0/i-18:0/a-25:0) (SMP45477); Cardiolipin Biosynthesis CL(a-13:0/i-12:0/i-18:0/i-12:0) (SMP45478); Cardiolipin Biosynthesis CL(a-13:0/i-12:0/i-18:0/i-13:0) (SMP45479); Cardiolipin Biosynthesis CL(a-13:0/i-12:0/i-18:0/i-14:0) (SMP45480); Cardiolipin Biosynthesis CL(a-13:0/i-12:0/i-18:0/i-15:0) (SMP45481); Cardiolipin Biosynthesis CL(a-13:0/i-12:0/i-18:0/i-16:0) (SMP45482); Cardiolipin Biosynthesis CL(a-13:0/i-12:0/i-18:0/i-17:0) (SMP45483); Cardiolipin Biosynthesis CL(a-13:0/i-12:0/i-18:0/i-18:0) (SMP45484); Cardiolipin Biosynthesis CL(a-13:0/i-12:0/i-18:0/i-19:0) (SMP45485); Cardiolipin Biosynthesis CL(a-13:0/i-12:0/i-18:0/i-20:0) (SMP45486); Cardiolipin Biosynthesis CL(a-13:0/i-12:0/i-18:0/i-21:0) (SMP45487); Cardiolipin Biosynthesis CL(a-13:0/i-12:0/i-18:0/i-22:0) (SMP45488); Cardiolipin Biosynthesis CL(a-13:0/i-12:0/i-18:0/i-24:0) (SMP45489); Cardiolipin Biosynthesis CL(a-13:0/i-12:0/i-19:0/18:2(9Z,11Z)) (SMP45490); Cardiolipin Biosynthesis CL(a-13:0/i-12:0/i-19:0/a-13:0) (SMP45491); Cardiolipin Biosynthesis CL(a-13:0/i-12:0/i-19:0/a-15:0) (SMP45492); Cardiolipin Biosynthesis CL(a-13:0/i-12:0/i-19:0/a-17:0) (SMP45493); Cardiolipin Biosynthesis CL(a-13:0/i-12:0/i-19:0/a-21:0) (SMP45494); Cardiolipin Biosynthesis CL(a-13:0/i-12:0/i-19:0/a-25:0) (SMP45495); Cardiolipin Biosynthesis CL(a-13:0/i-12:0/i-19:0/i-12:0) (SMP45496); Cardiolipin Biosynthesis CL(a-13:0/i-12:0/i-19:0/i-13:0) (SMP45497); Cardiolipin Biosynthesis CL(a-13:0/i-12:0/i-19:0/i-14:0) (SMP45498); Cardiolipin Biosynthesis CL(a-13:0/i-12:0/i-19:0/i-15:0) (SMP45499); Cardiolipin Biosynthesis CL(a-13:0/i-12:0/i-19:0/i-16:0) (SMP45500); Cardiolipin Biosynthesis CL(a-13:0/i-12:0/i-19:0/i-17:0) (SMP45501); Cardiolipin Biosynthesis CL(a-13:0/i-12:0/i-19:0/i-18:0) (SMP45502); Cardiolipin Biosynthesis CL(a-13:0/i-12:0/i-19:0/i-19:0) (SMP45503); Cardiolipin Biosynthesis CL(a-13:0/i-12:0/i-19:0/i-20:0) (SMP45504); Cardiolipin Biosynthesis CL(a-13:0/i-12:0/i-19:0/i-21:0) (SMP45505); Cardiolipin Biosynthesis CL(a-13:0/i-12:0/i-19:0/i-22:0) (SMP45506); Cardiolipin Biosynthesis CL(a-13:0/i-12:0/i-19:0/i-24:0) (SMP45507); Cardiolipin Biosynthesis CL(a-13:0/i-12:0/i-20:0/18:2(9Z,11Z)) (SMP45508); Cardiolipin Biosynthesis CL(a-13:0/i-12:0/i-20:0/a-13:0) (SMP45509); Cardiolipin Biosynthesis CL(a-13:0/i-12:0/i-20:0/a-15:0) (SMP45510); Cardiolipin Biosynthesis CL(a-13:0/i-12:0/i-20:0/a-17:0) (SMP45511); Cardiolipin Biosynthesis CL(a-13:0/i-12:0/i-20:0/a-21:0) (SMP45512); Cardiolipin Biosynthesis CL(a-13:0/i-12:0/i-20:0/a-25:0) (SMP45513); Cardiolipin Biosynthesis CL(a-13:0/i-12:0/i-20:0/i-12:0) (SMP45514); Cardiolipin Biosynthesis CL(a-13:0/i-12:0/i-20:0/i-13:0) (SMP45515); Cardiolipin Biosynthesis CL(a-13:0/i-12:0/i-20:0/i-14:0) (SMP45516); Cardiolipin Biosynthesis CL(a-13:0/i-12:0/i-20:0/i-15:0) (SMP45517); Cardiolipin Biosynthesis CL(a-13:0/i-12:0/i-20:0/i-16:0) (SMP45518); Cardiolipin Biosynthesis CL(a-13:0/i-12:0/i-20:0/i-17:0) (SMP45519); Cardiolipin Biosynthesis CL(a-13:0/i-12:0/i-20:0/i-18:0) (SMP45520); Cardiolipin Biosynthesis CL(a-13:0/i-12:0/i-20:0/i-19:0) (SMP45521); Cardiolipin Biosynthesis CL(a-13:0/i-12:0/i-20:0/i-20:0) (SMP45522); Cardiolipin Biosynthesis CL(a-13:0/i-12:0/i-20:0/i-21:0) (SMP45523); Cardiolipin Biosynthesis CL(a-13:0/i-12:0/i-20:0/i-22:0) (SMP45524); Cardiolipin Biosynthesis CL(a-13:0/i-12:0/i-20:0/i-24:0) (SMP45525); Cardiolipin Biosynthesis CL(a-13:0/i-12:0/i-21:0/18:2(9Z,11Z)) (SMP45526); Cardiolipin Biosynthesis CL(a-13:0/i-12:0/i-21:0/a-13:0) (SMP45527); Cardiolipin Biosynthesis CL(a-13:0/i-12:0/i-21:0/a-15:0) (SMP45528); Cardiolipin Biosynthesis CL(a-13:0/i-12:0/i-21:0/a-17:0) (SMP45529); Cardiolipin Biosynthesis CL(a-13:0/i-12:0/i-21:0/a-21:0) (SMP45530); Cardiolipin Biosynthesis CL(a-13:0/i-12:0/i-21:0/a-25:0) (SMP45531); Cardiolipin Biosynthesis CL(a-13:0/i-12:0/i-21:0/i-12:0) (SMP45532); Cardiolipin Biosynthesis CL(a-13:0/i-12:0/i-21:0/i-13:0) (SMP45533); Cardiolipin Biosynthesis CL(a-13:0/i-12:0/i-21:0/i-14:0) (SMP45534); Cardiolipin Biosynthesis CL(a-13:0/i-12:0/i-21:0/i-15:0) (SMP45535); Cardiolipin Biosynthesis CL(a-13:0/i-12:0/i-21:0/i-16:0) (SMP45536); Cardiolipin Biosynthesis CL(a-13:0/i-12:0/i-21:0/i-17:0) (SMP45537); Cardiolipin Biosynthesis CL(a-13:0/i-12:0/i-21:0/i-18:0) (SMP45538); Cardiolipin Biosynthesis CL(a-13:0/i-12:0/i-21:0/i-19:0) (SMP45539); Cardiolipin Biosynthesis CL(a-13:0/i-12:0/i-21:0/i-20:0) (SMP45540); Cardiolipin Biosynthesis CL(a-13:0/i-12:0/i-21:0/i-21:0) (SMP45541); Cardiolipin Biosynthesis CL(a-13:0/i-12:0/i-21:0/i-22:0) (SMP45542); Cardiolipin Biosynthesis CL(a-13:0/i-12:0/i-21:0/i-24:0) (SMP45543); Cardiolipin Biosynthesis CL(a-13:0/i-12:0/i-22:0/18:2(9Z,11Z)) (SMP45544); Cardiolipin Biosynthesis CL(a-13:0/i-12:0/i-22:0/a-13:0) (SMP45545); Cardiolipin Biosynthesis CL(a-13:0/i-12:0/i-22:0/a-15:0) (SMP45546); Cardiolipin Biosynthesis CL(a-13:0/i-12:0/i-22:0/a-17:0) (SMP45547); Cardiolipin Biosynthesis CL(a-13:0/i-12:0/i-22:0/a-21:0) (SMP45548); Cardiolipin Biosynthesis CL(a-13:0/i-12:0/i-22:0/a-25:0) (SMP45549); Cardiolipin Biosynthesis CL(a-13:0/i-12:0/i-22:0/i-12:0) (SMP45550); Cardiolipin Biosynthesis CL(a-13:0/i-12:0/i-22:0/i-13:0) (SMP45551); Cardiolipin Biosynthesis CL(a-13:0/i-12:0/i-22:0/i-14:0) (SMP45552); Cardiolipin Biosynthesis CL(a-13:0/i-12:0/i-22:0/i-15:0) (SMP45553); Cardiolipin Biosynthesis CL(a-13:0/i-12:0/i-22:0/i-16:0) (SMP45554); Cardiolipin Biosynthesis CL(a-13:0/i-12:0/i-22:0/i-17:0) (SMP45555); Cardiolipin Biosynthesis CL(a-13:0/i-12:0/i-22:0/i-18:0) (SMP45556); Cardiolipin Biosynthesis CL(a-13:0/i-12:0/i-22:0/i-19:0) (SMP45557); Cardiolipin Biosynthesis CL(a-13:0/i-12:0/i-22:0/i-20:0) (SMP45558); Cardiolipin Biosynthesis CL(a-13:0/i-12:0/i-22:0/i-21:0) (SMP45559); Cardiolipin Biosynthesis CL(a-13:0/i-12:0/i-22:0/i-22:0) (SMP45560); Cardiolipin Biosynthesis CL(a-13:0/i-12:0/i-22:0/i-24:0) (SMP45561); Cardiolipin Biosynthesis CL(a-13:0/i-12:0/i-24:0/18:2(9Z,11Z)) (SMP45562); Cardiolipin Biosynthesis CL(a-13:0/i-12:0/i-24:0/a-13:0) (SMP45563); Cardiolipin Biosynthesis CL(a-13:0/i-12:0/i-24:0/a-15:0) (SMP45564); Cardiolipin Biosynthesis CL(a-13:0/i-12:0/i-24:0/a-17:0) (SMP45565); Cardiolipin Biosynthesis CL(a-13:0/i-12:0/i-24:0/a-21:0) (SMP45566); Cardiolipin Biosynthesis CL(a-13:0/i-12:0/i-24:0/a-25:0) (SMP45567); Cardiolipin Biosynthesis CL(a-13:0/i-12:0/i-24:0/i-12:0) (SMP45568); Cardiolipin Biosynthesis CL(a-13:0/i-12:0/i-24:0/i-13:0) (SMP45569); Cardiolipin Biosynthesis CL(a-13:0/i-12:0/i-24:0/i-14:0) (SMP45570); Cardiolipin Biosynthesis CL(a-13:0/i-12:0/i-24:0/i-15:0) (SMP45571); Cardiolipin Biosynthesis CL(a-13:0/i-12:0/i-24:0/i-16:0) (SMP45572); Cardiolipin Biosynthesis CL(a-13:0/i-12:0/i-24:0/i-17:0) (SMP45573); Cardiolipin Biosynthesis CL(a-13:0/i-12:0/i-24:0/i-18:0) (SMP45574); Cardiolipin Biosynthesis CL(a-13:0/i-12:0/i-24:0/i-19:0) (SMP45575); Cardiolipin Biosynthesis CL(a-13:0/i-12:0/i-24:0/i-20:0) (SMP45576); Cardiolipin Biosynthesis CL(a-13:0/i-12:0/i-24:0/i-21:0) (SMP45577); Cardiolipin Biosynthesis CL(a-13:0/i-12:0/i-24:0/i-22:0) (SMP45578); Cardiolipin Biosynthesis CL(a-13:0/i-12:0/i-24:0/i-24:0) (SMP45579); Cardiolipin Biosynthesis CL(a-13:0/i-13:0/18:2(9Z,11Z)/18:2(9Z,11Z)) (SMP45580); Cardiolipin Biosynthesis CL(a-13:0/i-13:0/18:2(9Z,11Z)/a-13:0) (SMP45581); Cardiolipin Biosynthesis CL(a-13:0/i-13:0/18:2(9Z,11Z)/a-15:0) (SMP45582); Cardiolipin Biosynthesis CL(a-13:0/i-13:0/18:2(9Z,11Z)/a-17:0) (SMP45583); Cardiolipin Biosynthesis CL(a-13:0/i-13:0/18:2(9Z,11Z)/a-21:0) (SMP45584); Cardiolipin Biosynthesis CL(a-13:0/i-13:0/18:2(9Z,11Z)/i-12:0) (SMP45585); Cardiolipin Biosynthesis CL(a-13:0/i-13:0/18:2(9Z,11Z)/i-13:0) (SMP45586); Cardiolipin Biosynthesis CL(a-13:0/i-13:0/18:2(9Z,11Z)/i-14:0) (SMP45587); Cardiolipin Biosynthesis CL(a-13:0/i-13:0/18:2(9Z,11Z)/i-15:0) (SMP45588); Cardiolipin Biosynthesis CL(a-13:0/i-13:0/18:2(9Z,11Z)/i-16:0) (SMP45589); Cardiolipin Biosynthesis CL(a-13:0/i-13:0/18:2(9Z,11Z)/i-17:0) (SMP45590); Cardiolipin Biosynthesis CL(a-13:0/i-13:0/18:2(9Z,11Z)/i-18:0) (SMP45591); Cardiolipin Biosynthesis CL(a-13:0/i-13:0/18:2(9Z,11Z)/i-19:0) (SMP45592); Cardiolipin Biosynthesis CL(a-13:0/i-13:0/18:2(9Z,11Z)/i-20:0) (SMP45593); Cardiolipin Biosynthesis CL(a-13:0/i-13:0/18:2(9Z,11Z)/i-21:0) (SMP45594); Cardiolipin Biosynthesis CL(a-13:0/i-13:0/18:2(9Z,11Z)/i-22:0) (SMP45595); Cardiolipin Biosynthesis CL(a-13:0/i-13:0/18:2(9Z,11Z)/i-24:0) (SMP45596); Cardiolipin Biosynthesis CL(a-13:0/i-13:0/a-13:0/18:2(9Z,11Z)) (SMP45597); Cardiolipin Biosynthesis CL(a-13:0/i-13:0/a-13:0/a-13:0) (SMP45598); Cardiolipin Biosynthesis CL(a-13:0/i-13:0/a-13:0/a-15:0) (SMP45599); Cardiolipin Biosynthesis CL(a-13:0/i-13:0/a-13:0/a-17:0) (SMP45600); Cardiolipin Biosynthesis CL(a-13:0/i-13:0/a-13:0/a-21:0) (SMP45601); Cardiolipin Biosynthesis CL(a-13:0/i-13:0/a-13:0/a-25:0) (SMP45602)